One subsystem of Model Exported from COBRA Toolbox (hongzhonglu/yeast_GEM_multi_omics_analysis), a genome-scale metabolic model of Saccharomyces cerevisiae S288C: 12 reactions and 13 genes.

reaction | equation | compartment | EC | gene rule | PMID
3,4-dihydroxy-2-butanone-4-phosphate synthase | D-ribulose 5-phosphate → 2-hydroxy-3-oxobutyl phosphate + formate + H+ | cytoplasm | - | RIB3 | -
riboflavin synthase | 2-hydroxy-3-oxobutyl phosphate + 5-amino-6-(D-ribitylamino)uracil → 6,7-dimethyl-8-(1-D-ribityl)lumazine + H+ + 2 H2O + phosphate | cytoplasm | - | RIB4 | -
riboflavin synthase | 2 6,7-dimethyl-8-(1-D-ribityl)lumazine + H+ → 5-amino-6-(D-ribitylamino)uracil + riboflavin | cytoplasm | - | RIB5 | -
riboflavin-5-phosphate phosphohydrolase | FMN + H2O ⇌ phosphate + riboflavin | cytoplasm | - | DIA3 | -
acid phosphatase (secreted) | FMN + H2O → phosphate + riboflavin | cytoplasm | - | PHO5 or PHO11 or PHO3 or PHO12 | -
FMN adenylyltransferase | ATP + FMN + H+ → diphosphate + FAD | cytoplasm | - | FAD1 | -
FMN reductase | FMN + 2 H+ + NADH → FMNH2 + NAD | cytoplasm | - | LOT6 | -
FMN reductase | FMN + 2 H+ + NADPH → FMNH2 + NADP(+) | cytoplasm | - | LOT6 | -
GTP cyclohydrolase II | GTP + 3 H2O → 2,5-diamino-4-hydroxy-6-(5-phosphoribosylamino)pyrimidine + diphosphate + formate + 2 H+ | cytoplasm | - | RIB1 | -
2,5-diamino-6-ribosylamino-4(3H)-pyrimidinone 5'-phosphate reductase (NADPH) | 2,5-diamino-4-hydroxy-6-(5-phosphoribosylamino)pyrimidine + H+ + NADPH → 2,5-diamino-6-(5-phosphono)ribitylamino-4(3H)-pyrimidinone + NADP(+) | cytoplasm | - | RIB7 | -
2,5-diamino-6-ribitylamino-4(3H)-pyrimidinone 5'-phosphate deaminase | 2,5-diamino-6-(5-phosphono)ribitylamino-4(3H)-pyrimidinone + H+ + H2O → 5-amino-6-(5-phosphoribitylamino)uracil + ammonium | cytoplasm | - | RIB2 | -
pyrimidine phosphatase | 5-amino-6-(5-phosphoribitylamino)uracil + H2O → 5-amino-6-(D-ribitylamino)uracil + phosphate | cytoplasm | - | - | -

Subsystem: Riboflavin metabolism